# Biosynthesis of amino acids - Paenibacillus sp. JDR-2
KEGG pathway pjd01230
Organism: Paenibacillus sp. JDR-2 (Prokaryotes > Bacteria > Bacilli > Paenibacillus)
Genes are placed on KEGG's reference pathway by orthology. The organism may not use every step.
Class: Pathway map

This map presents a modular architecture of the biosynthesis pathways of twenty amino acids, which may be viewed as consisting of the core part and its extensions. The core part is the KEGG module for conversion of three-carbon compounds from glyceraldehyde-3P to pyruvate, together with the pathways around serine and glycine. This KEGG module is the most conserved one in the KEGG MODULE database and is found in almost all the completely sequenced genomes. The extensions are the pathways containing the reaction modules RM001, RM033, RM032, and RM002 for biosynthesis of branched-chain amino acids (left) and basic amino acids (bottom), and the pathways for biosynthesis of histidine and aromatic amino acids (top right). It is interesting to note that the so-called essential amino acids that cannot be synthesized in human and other organisms generally appear in these extensions. Furthermore, the bottom extension of basic amino acids appears to be most divergent containing multiple pathways for lysine biosynthesis and multiple gene sets for arginine biosynthesis.

[Valine/isoleucine biosynthesis, pyruvate => valine / 2-oxobutanoate => isoleucine (module M00019, complete in this genome)]
Step 1: Pyruvate => (S)-2-Acetolactate. (S)-2-Acetolactate + CO2 <=> 2 Pyruvate (R00226, EC 2.2.1.6). Catalysed by acetolactate synthase I/II/III large subunit: Pjdr2_1302, Pjdr2_2735, Pjdr2_2907, Pjdr2_4086; acetolactate synthase I/III small subunit: Pjdr2_1303, Pjdr2_2908.
Step 2: (S)-2-Acetolactate <=> 3-Hydroxy-3-methyl-2-oxobutanoic acid (R05071, EC 1.1.1.86). Catalysed by ketol-acid reductoisomerase: Pjdr2_1304.
Step 3: 3-Hydroxy-3-methyl-2-oxobutanoic acid => (R)-2,3-Dihydroxy-3-methylbutanoate. (R)-2,3-Dihydroxy-3-methylbutanoate + NADP+ <=> 3-Hydroxy-3-methyl-2-oxobutanoic acid + NADPH + H+ (R04440, EC 1.1.1.86). Catalysed by ketol-acid reductoisomerase: Pjdr2_1304.
  Alternative to steps 2-3: (S)-2-Acetolactate => (R)-2,3-Dihydroxy-3-methylbutanoate. (R)-2,3-Dihydroxy-3-methylbutanoate + NADP+ <=> (S)-2-Acetolactate + NADPH + H+ (R04439, EC 1.1.1.86). Catalysed by ketol-acid reductoisomerase: Pjdr2_1304.
Step 4: (R)-2,3-Dihydroxy-3-methylbutanoate => 3-Methyl-2-oxobutanoic acid. (R)-2,3-Dihydroxy-3-methylbutanoate <=> 3-Methyl-2-oxobutanoic acid + H2O (R04441, EC 4.2.1.9). Catalysed by dihydroxy-acid dehydratase: Pjdr2_3186, Pjdr2_4335.
Step 5: 3-Methyl-2-oxobutanoic acid <=> L-Valine. L-Valine + 2-Oxoglutarate <=> 3-Methyl-2-oxobutanoic acid + L-Glutamate (R01214, EC 2.6.1.42). Catalysed by branched-chain amino acid aminotransferase: Pjdr2_2507.
Step 6: New starting compound: 2-Oxobutanoate => (S)-2-Aceto-2-hydroxybutanoate. Pyruvate + 2-Oxobutanoate <=> (S)-2-Aceto-2-hydroxybutanoate + CO2 (R08648, EC 2.2.1.6). Catalysed by acetolactate synthase I/II/III large subunit: Pjdr2_1302, Pjdr2_2735, Pjdr2_2907, Pjdr2_4086; acetolactate synthase I/III small subunit: Pjdr2_1303, Pjdr2_2908.
Step 7: (S)-2-Aceto-2-hydroxybutanoate <=> (R)-3-Hydroxy-3-methyl-2-oxopentanoate (R05069, EC 1.1.1.86). Catalysed by ketol-acid reductoisomerase: Pjdr2_1304.
Step 8: (R)-3-Hydroxy-3-methyl-2-oxopentanoate => (R)-2,3-Dihydroxy-3-methylpentanoate. (R)-2,3-Dihydroxy-3-methylpentanoate + NADP+ <=> (R)-3-Hydroxy-3-methyl-2-oxopentanoate + NADPH + H+ (R05068, EC 1.1.1.86). Catalysed by ketol-acid reductoisomerase: Pjdr2_1304.
Step 9: (R)-2,3-Dihydroxy-3-methylpentanoate => (S)-3-Methyl-2-oxopentanoic acid. (R)-2,3-Dihydroxy-3-methylpentanoate <=> (S)-3-Methyl-2-oxopentanoic acid + H2O (R05070, EC 4.2.1.9). Catalysed by dihydroxy-acid dehydratase: Pjdr2_3186, Pjdr2_4335.
Step 10: (S)-3-Methyl-2-oxopentanoic acid <=> L-Isoleucine. L-Isoleucine + 2-Oxoglutarate <=> (S)-3-Methyl-2-oxopentanoic acid + L-Glutamate (R02199, EC 2.6.1.42). Catalysed by branched-chain amino acid aminotransferase: Pjdr2_2507.

[Lysine biosynthesis, acetyl-DAP pathway, aspartate => lysine (module M00525, complete in this genome)]
Step 1: L-Aspartate => 4-Phospho-L-aspartate. ATP + L-Aspartate <=> ADP + 4-Phospho-L-aspartate (R00480, EC 2.7.2.4). Catalysed by aspartate kinase: Pjdr2_2289, Pjdr2_3395.
Step 2: 4-Phospho-L-aspartate => L-Aspartate 4-semialdehyde. L-Aspartate 4-semialdehyde + Orthophosphate + NADP+ <=> 4-Phospho-L-aspartate + NADPH + H+ (R02291, EC 1.2.1.11). Catalysed by aspartate-semialdehyde dehydrogenase: Pjdr2_2936.
Step 3: L-Aspartate 4-semialdehyde => (2S,4S)-4-Hydroxy-2,3,4,5-tetrahydrodipicolinate. L-Aspartate 4-semialdehyde + Pyruvate <=> (2S,4S)-4-Hydroxy-2,3,4,5-tetrahydrodipicolinate + H2O (R10147, EC 4.3.3.7). Catalysed by 4-hydroxy-tetrahydrodipicolinate synthase: Pjdr2_3394, Pjdr2_3582, Pjdr2_5929.
Step 4: (2S,4S)-4-Hydroxy-2,3,4,5-tetrahydrodipicolinate => 2,3,4,5-Tetrahydrodipicolinate. 2,3,4,5-Tetrahydrodipicolinate + NAD+ + H2O <=> (2S,4S)-4-Hydroxy-2,3,4,5-tetrahydrodipicolinate + NADH + H+ (R04198, EC 1.17.1.8). Catalysed by 4-hydroxy-tetrahydrodipicolinate reductase: Pjdr2_2439. Alternatively: 2,3,4,5-Tetrahydrodipicolinate + NADP+ + H2O <=> (2S,4S)-4-Hydroxy-2,3,4,5-tetrahydrodipicolinate + NADPH + H+ (R04199, EC 1.17.1.8). Catalysed by 4-hydroxy-tetrahydrodipicolinate reductase: Pjdr2_2439.
Step 5: 2,3,4,5-Tetrahydrodipicolinate => N-Acetyl-L-2-amino-6-oxopimelate. 2,3,4,5-Tetrahydrodipicolinate + Acetyl-CoA + H2O <=> N-Acetyl-L-2-amino-6-oxopimelate + CoA (R04364, EC 2.3.1.89). Catalysed by tetrahydrodipicolinate N-acetyltransferase: Pjdr2_3868.
Step 6: N-Acetyl-L-2-amino-6-oxopimelate => N6-Acetyl-LL-2,6-diaminoheptanedioate. N6-Acetyl-LL-2,6-diaminoheptanedioate + 2-Oxoglutarate <=> N-Acetyl-L-2-amino-6-oxopimelate + L-Glutamate (R04467, EC 2.6.1.-). Catalysed by aminotransferase: Pjdr2_3866.
Step 7: N6-Acetyl-LL-2,6-diaminoheptanedioate => LL-2,6-Diaminoheptanedioate. N6-Acetyl-LL-2,6-diaminoheptanedioate + H2O <=> Acetate + LL-2,6-Diaminoheptanedioate (R02733, EC 3.5.1.47). Catalysed by N-acetyldiaminopimelate deacetylase: Pjdr2_3867.
Step 8: LL-2,6-Diaminoheptanedioate <=> meso-2,6-Diaminoheptanedioate (R02735, EC 5.1.1.7). Catalysed by diaminopimelate epimerase: Pjdr2_3768.
Step 9: meso-2,6-Diaminoheptanedioate => L-Lysine. meso-2,6-Diaminoheptanedioate <=> L-Lysine + CO2 (R00451, EC 4.1.1.20). Catalysed by diaminopimelate decarboxylase: Pjdr2_2347.

[Methionine biosynthesis, aspartate => homoserine => methionine (module M00017, complete in this genome)]
Step 1: L-Aspartate => 4-Phospho-L-aspartate. Reaction R00480 (Pjdr2_2289, Pjdr2_3395), as in step 1 of module M00525.
Step 2: 4-Phospho-L-aspartate => L-Aspartate 4-semialdehyde. Reaction R02291 (Pjdr2_2936), as in step 2 of module M00525.
Step 3: L-Aspartate 4-semialdehyde => L-Homoserine. L-Homoserine + NAD+ <=> L-Aspartate 4-semialdehyde + NADH + H+ (R01773, EC 1.1.1.3). Catalysed by homoserine dehydrogenase: Pjdr2_4407. Alternatively: L-Homoserine + NADP+ <=> L-Aspartate 4-semialdehyde + NADPH + H+ (R01775, EC 1.1.1.3). Catalysed by homoserine dehydrogenase: Pjdr2_4407.
Step 4: L-Homoserine => O-Succinyl-L-homoserine. Succinyl-CoA + L-Homoserine <=> CoA + O-Succinyl-L-homoserine (R01777, EC 2.3.1.46). Catalysed by homoserine O-acetyltransferase/O-succinyltransferase: Pjdr2_1474; homoserine O-succinyltransferase/O-acetyltransferase: Pjdr2_4799.
Step 5: O-Succinyl-L-homoserine => L-Cystathionine. O-Succinyl-L-homoserine + L-Cysteine <=> L-Cystathionine + Succinate (R03260, EC 2.5.1.48). Catalysed by cystathionine gamma-synthase: Pjdr2_4798.
Step 6: From the product of step 3: L-Homoserine => O-Phospho-L-homoserine. ATP + L-Homoserine <=> ADP + O-Phospho-L-homoserine (R01771, EC 2.7.1.39). Catalysed by homoserine kinase: Pjdr2_4406; homoserine kinase type II: Pjdr2_2670.
Step 7: O-Phospho-L-homoserine => L-Cystathionine. Reaction R13363. No gene is listed for this step.
Step 8: L-Cystathionine => L-Homocysteine. L-Cystathionine + H2O <=> L-Homocysteine + Ammonia + Pyruvate (R01286, EC 4.4.1.13). Catalysed by cysteine-S-conjugate beta-lyase: Pjdr2_4797; cysteine-S-conjugate beta-lyase: Pjdr2_3591.
Step 9: L-Homocysteine => L-Methionine. 5-Methyltetrahydrofolate + L-Homocysteine <=> Tetrahydrofolate + L-Methionine (R00946, EC 2.1.1.13). Catalysed by 5-methyltetrahydrofolate--homocysteine methyltransferase: Pjdr2_2627; methionine synthase / methylenetetrahydrofolate reductase (NADH): Pjdr2_3767. Alternatively: 5-Methyltetrahydropteroyltri-L-glutamate + L-Homocysteine <=> Tetrahydropteroyltri-L-glutamate + L-Methionine (R04405, EC 2.1.1.14). Catalysed by 5-methyltetrahydropteroyltriglutamate--homocysteine methyltransferase: Pjdr2_2828.

[Histidine biosynthesis, PRPP => histidine (module M00026, complete in this genome)]
Step 1: 5-Phospho-alpha-D-ribose 1-diphosphate => 1-(5-Phospho-D-ribosyl)-ATP. 1-(5-Phospho-D-ribosyl)-ATP + Diphosphate <=> ATP + 5-Phospho-alpha-D-ribose 1-diphosphate (R01071, EC 2.4.2.17). Catalysed by ATP phosphoribosyltransferase: Pjdr2_0160; ATP phosphoribosyltransferase regulatory subunit: Pjdr2_0159.
Step 2: 1-(5-Phospho-D-ribosyl)-ATP => Phosphoribosyl-AMP. 1-(5-Phospho-D-ribosyl)-ATP + H2O <=> Phosphoribosyl-AMP + Diphosphate (R04035, EC 3.6.1.31). Catalysed by phosphoribosyl-AMP cyclohydrolase / phosphoribosyl-ATP pyrophosphohydrolase: Pjdr2_0165.
Step 3: Phosphoribosyl-AMP => 5-(5-Phospho-D-ribosylaminoformimino)-1-(5-phosphoribosyl)-imidazole-4-carboxamide. Phosphoribosyl-AMP + H2O <=> 5-(5-Phospho-D-ribosylaminoformimino)-1-(5-phosphoribosyl)-imidazole-4-carboxamide (R04037, EC 3.5.4.19). Catalysed by phosphoribosyl-AMP cyclohydrolase / phosphoribosyl-ATP pyrophosphohydrolase: Pjdr2_0165.
Step 4: 5-(5-Phospho-D-ribosylaminoformimino)-1-(5-phosphoribosyl)-imidazole-4-carboxamide <=> N-(5'-Phospho-D-1'-ribulosylformimino)-5-amino-1-(5''-phospho-D-ribosyl)-4-imidazolecarboxamide (R04640, EC 5.3.1.16). Catalysed by phosphoribosylformimino-5-aminoimidazole carboxamide ribotide isomerase: Pjdr2_0754.
Step 5: N-(5'-Phospho-D-1'-ribulosylformimino)-5-amino-1-(5''-phospho-D-ribosyl)-4-imidazolecarboxamide => D-erythro-1-(Imidazol-4-yl)glycerol 3-phosphate. N-(5'-Phospho-D-1'-ribulosylformimino)-5-amino-1-(5''-phospho-D-ribosyl)-4-imidazolecarboxamide + L-Glutamine <=> D-erythro-1-(Imidazol-4-yl)glycerol 3-phosphate + 1-(5'-Phosphoribosyl)-5-amino-4-imidazolecarboxamide + L-Glutamate (R04558, EC 4.3.2.10). Catalysed by imidazole glycerol-phosphate synthase subunit HisF: Pjdr2_0164; imidazole glycerol-phosphate synthase subunit HisH: Pjdr2_0163.
Step 6: D-erythro-1-(Imidazol-4-yl)glycerol 3-phosphate => 3-(Imidazol-4-yl)-2-oxopropyl phosphate. D-erythro-1-(Imidazol-4-yl)glycerol 3-phosphate <=> 3-(Imidazol-4-yl)-2-oxopropyl phosphate + H2O (R03457, EC 4.2.1.19). Catalysed by imidazoleglycerol-phosphate dehydratase: Pjdr2_0162.
Step 7: 3-(Imidazol-4-yl)-2-oxopropyl phosphate => L-Histidinol phosphate. L-Histidinol phosphate + 2-Oxoglutarate <=> 3-(Imidazol-4-yl)-2-oxopropyl phosphate + L-Glutamate (R03243, EC 2.6.1.9). Catalysed by histidinol-phosphate aminotransferase: Pjdr2_2423, Pjdr2_5865.
Step 8: L-Histidinol phosphate => L-Histidinol. L-Histidinol phosphate + H2O <=> L-Histidinol + Orthophosphate (R03013, EC 3.1.3.15). Catalysed by histidinol-phosphatase (PHP family): Pjdr2_0166, Pjdr2_4804.
Step 9: L-Histidinol => L-Histidinal. L-Histidinol + NAD+ <=> L-Histidinal + NADH + H+ (R03012, EC 1.1.1.23). Catalysed by histidinol dehydrogenase: Pjdr2_0161.
Step 10: L-Histidinal => L-Histidine. L-Histidinal + H2O + NAD+ <=> L-Histidine + NADH + H+ (R01163, EC 1.1.1.23). Catalysed by histidinol dehydrogenase: Pjdr2_0161.

[Shikimate pathway, phosphoenolpyruvate + erythrose-4P => chorismate (module M00022, complete in this genome)]
Step 1: Phosphoenolpyruvate + D-Erythrose 4-phosphate => 2-Dehydro-3-deoxy-D-arabino-heptonate 7-phosphate. Phosphoenolpyruvate + D-Erythrose 4-phosphate + H2O <=> 2-Dehydro-3-deoxy-D-arabino-heptonate 7-phosphate + Orthophosphate (R01826, EC 2.5.1.54). Catalysed by 3-deoxy-7-phosphoheptulonate synthase: Pjdr2_4779.
Step 2: 2-Dehydro-3-deoxy-D-arabino-heptonate 7-phosphate => 3-Dehydroquinate. 2-Dehydro-3-deoxy-D-arabino-heptonate 7-phosphate <=> 3-Dehydroquinate + Orthophosphate (R03083, EC 4.2.3.4). Catalysed by 3-dehydroquinate synthase: Pjdr2_2415.
Step 3: 3-Dehydroquinate => 3-Dehydroshikimate. 3-Dehydroquinate <=> 3-Dehydroshikimate + H2O (R03084, EC 4.2.1.10). Catalysed by 3-dehydroquinate dehydratase II: Pjdr2_2286.
Step 4: 3-Dehydroshikimate => Shikimate. Shikimate + NADP+ <=> 3-Dehydroshikimate + NADPH + H+ (R02413, EC 1.1.1.25). Catalysed by shikimate dehydrogenase: Pjdr2_4021.
Step 5: Shikimate => Shikimate 3-phosphate. ATP + Shikimate <=> ADP + Shikimate 3-phosphate (R02412, EC 2.7.1.71). Catalysed by shikimate kinase: Pjdr2_3808.
Step 6: Shikimate 3-phosphate => 5-O-(1-Carboxyvinyl)-3-phosphoshikimate. Phosphoenolpyruvate + Shikimate 3-phosphate <=> Orthophosphate + 5-O-(1-Carboxyvinyl)-3-phosphoshikimate (R03460, EC 2.5.1.19). Catalysed by 3-phosphoshikimate 1-carboxyvinyltransferase: Pjdr2_3807.
Step 7: 5-O-(1-Carboxyvinyl)-3-phosphoshikimate => Chorismate. 5-O-(1-Carboxyvinyl)-3-phosphoshikimate <=> Chorismate + Orthophosphate (R01714, EC 4.2.3.5). Catalysed by chorismate synthase: Pjdr2_2031.

[Glycolysis, core module involving three-carbon compounds (module M00002, complete in this genome)]
Step 1: Glycerone phosphate <=> D-Glyceraldehyde 3-phosphate. D-Glyceraldehyde 3-phosphate <=> Glycerone phosphate (R01015, EC 5.3.1.1). Catalysed by triosephosphate isomerase (TIM): Pjdr2_0179.
Step 2: D-Glyceraldehyde 3-phosphate <=> 3-Phospho-D-glyceroyl phosphate. D-Glyceraldehyde 3-phosphate + Orthophosphate + NAD+ <=> 3-Phospho-D-glyceroyl phosphate + NADH + H+ (R01061, EC 1.2.1.12). Catalysed by glyceraldehyde 3-phosphate dehydrogenase (phosphorylating): Pjdr2_0177, Pjdr2_1716, Pjdr2_3232, Pjdr2_5428.
Step 3: 3-Phospho-D-glyceroyl phosphate <=> 3-Phospho-D-glycerate. ATP + 3-Phospho-D-glycerate <=> ADP + 3-Phospho-D-glyceroyl phosphate (R01512, EC 2.7.2.3). Catalysed by phosphoglycerate kinase: Pjdr2_0178.
Step 4: 3-Phospho-D-glycerate <=> 2-Phospho-D-glycerate. 2-Phospho-D-glycerate <=> 3-Phospho-D-glycerate (R01518, EC 5.4.2.11, 5.4.2.12). Catalysed by 2,3-bisphosphoglycerate-dependent phosphoglycerate mutase: Pjdr2_0911, Pjdr2_1877, Pjdr2_2862; 2,3-bisphosphoglycerate-independent phosphoglycerate mutase: Pjdr2_0180.
Step 5: 2-Phospho-D-glycerate <=> Phosphoenolpyruvate. 2-Phospho-D-glycerate <=> Phosphoenolpyruvate + H2O (R00658, EC 4.2.1.11). Catalysed by enolase 1/2/3: Pjdr2_0181.
Step 6: Phosphoenolpyruvate => Pyruvate. ATP + Pyruvate <=> ADP + Phosphoenolpyruvate (R00200, EC 2.7.1.40). Catalysed by pyruvate kinase: Pjdr2_1068, Pjdr2_4477.

[Ornithine biosynthesis, glutamate => ornithine (module M00028, complete in this genome)]
Step 1: L-Glutamate => N-Acetyl-L-glutamate. Acetyl-CoA + L-Glutamate <=> CoA + N-Acetyl-L-glutamate (R00259, EC 2.3.1.1). Catalysed by amino-acid N-acetyltransferase: Pjdr2_2204; glutamate N-acetyltransferase / amino-acid N-acetyltransferase: Pjdr2_5742.
Step 2: N-Acetyl-L-glutamate => N-Acetyl-L-glutamate 5-phosphate. ATP + N-Acetyl-L-glutamate <=> ADP + N-Acetyl-L-glutamate 5-phosphate (R02649, EC 2.7.2.8). Catalysed by acetylglutamate kinase: Pjdr2_5741.
Step 3: N-Acetyl-L-glutamate 5-phosphate => N-Acetyl-L-glutamate 5-semialdehyde. N-Acetyl-L-glutamate 5-semialdehyde + Orthophosphate + NADP+ <=> N-Acetyl-L-glutamate 5-phosphate + NADPH + H+ (R03443, EC 1.2.1.38). Catalysed by N-acetyl-gamma-glutamyl-phosphate reductase: Pjdr2_3552, Pjdr2_5743.
Step 4: N-Acetyl-L-glutamate 5-semialdehyde => N-Acetylornithine. N-Acetylornithine + 2-Oxoglutarate <=> N-Acetyl-L-glutamate 5-semialdehyde + L-Glutamate (R02283, EC 2.6.1.11). Catalysed by acetylornithine/N-succinyldiaminopimelate aminotransferase: Pjdr2_1359, Pjdr2_5740.
Step 5: N-Acetylornithine => L-Ornithine. N-Acetylornithine + L-Glutamate <=> L-Ornithine + N-Acetyl-L-glutamate (R02282, EC 2.3.1.35). Catalysed by glutamate N-acetyltransferase / amino-acid N-acetyltransferase: Pjdr2_5742.

[Pentose phosphate pathway, non-oxidative phase, fructose-6P => ribose-5P (module M00007, complete in this genome)]
Step 1: D-Fructose 6-phosphate + D-Glyceraldehyde 3-phosphate <=> D-Erythrose 4-phosphate + D-Xylulose 5-phosphate (R01067, EC 2.2.1.1). Catalysed by transketolase: Pjdr2_1254, Pjdr2_2696.
Step 2: D-Erythrose 4-phosphate + D-Fructose 6-phosphate <=> Sedoheptulose 7-phosphate + D-Glyceraldehyde 3-phosphate. Sedoheptulose 7-phosphate + D-Glyceraldehyde 3-phosphate <=> D-Erythrose 4-phosphate + D-Fructose 6-phosphate (R08575, EC 2.2.1.2). Catalysed by transaldolase: Pjdr2_1218, Pjdr2_2697.
Step 3: Sedoheptulose 7-phosphate + D-Glyceraldehyde 3-phosphate <=> D-Ribose 5-phosphate + D-Xylulose 5-phosphate (R01641, EC 2.2.1.1). Catalysed by transketolase: Pjdr2_1254, Pjdr2_2696.
Step 4: D-Xylulose 5-phosphate <=> D-Ribulose 5-phosphate. D-Ribulose 5-phosphate <=> D-Xylulose 5-phosphate (R01529, EC 5.1.3.1). Catalysed by ribulose-phosphate 3-epimerase: Pjdr2_3748.
Step 5: D-Ribulose 5-phosphate <=> D-Ribose 5-phosphate. D-Ribose 5-phosphate <=> D-Ribulose 5-phosphate (R01056, EC 5.3.1.6). Catalysed by ribose 5-phosphate isomerase A: Pjdr2_2682; ribose 5-phosphate isomerase B: Pjdr2_5836.

[Formaldehyde assimilation, ribulose monophosphate pathway (module M00345, complete in this genome)]
Step 1: D-Ribulose 5-phosphate + Formaldehyde <=> D-arabino-Hex-3-ulose 6-phosphate (R05338, EC 4.1.2.43). Catalysed by 3-hexulose-6-phosphate synthase: Pjdr2_1185.
Step 2: D-arabino-Hex-3-ulose 6-phosphate <=> D-Fructose 6-phosphate (R05339, EC 5.3.1.27). Catalysed by 6-phospho-3-hexuloisomerase: Pjdr2_1184.
Step 3: D-Fructose 6-phosphate <=> D-Fructose 1,6-bisphosphate. ATP + D-Fructose 6-phosphate <=> ADP + D-Fructose 1,6-bisphosphate (R00756, EC 2.7.1.11). Catalysed by 6-phosphofructokinase 1: Pjdr2_2123.
Step 4: D-Fructose 1,6-bisphosphate <=> D-Glyceraldehyde 3-phosphate. D-Fructose 1,6-bisphosphate <=> Glycerone phosphate + D-Glyceraldehyde 3-phosphate (R01068, EC 4.1.2.13). Catalysed by fructose-bisphosphate aldolase, class II: Pjdr2_6054.

[Serine biosynthesis, glycerate-3P => serine (module M00020, complete in this genome)]
Step 1: 3-Phospho-D-glycerate <=> 3-Phosphonooxypyruvate. 3-Phospho-D-glycerate + NAD+ <=> 3-Phosphonooxypyruvate + NADH + H+ (R01513, EC 1.1.1.95). Catalysed by D-3-phosphoglycerate dehydrogenase / 2-oxoglutarate reductase: Pjdr2_2370.
Step 2: 3-Phosphonooxypyruvate <=> O-Phospho-L-serine. O-Phospho-L-serine + 2-Oxoglutarate <=> 3-Phosphonooxypyruvate + L-Glutamate (R04173, EC 2.6.1.52). Catalysed by phosphoserine aminotransferase: Pjdr2_4776.
Step 3: O-Phospho-L-serine => L-Serine. O-Phospho-L-serine + H2O <=> L-Serine + Orthophosphate (R00582, EC 3.1.3.3). Catalysed by phosphoserine phosphatase: Pjdr2_2625.

[Citrate cycle, first carbon oxidation, oxaloacetate => 2-oxoglutarate (module M00010, complete in this genome)]
Step 1: Oxaloacetate + Acetyl-CoA => Citrate. Citrate + CoA <=> Acetyl-CoA + H2O + Oxaloacetate (R00351, EC 2.3.3.1, 2.3.3.5). Catalysed by citrate synthase: Pjdr2_4473; 2-methylcitrate synthase: Pjdr2_4473, Pjdr2_2770.
Step 2: Citrate => Isocitrate. Citrate <=> cis-Aconitate + H2O (R01325, EC 4.2.1.3). Catalysed by aconitate hydratase: Pjdr2_0811, Pjdr2_2034. Then: Isocitrate <=> cis-Aconitate + H2O (R01900, EC 4.2.1.3). Catalysed by aconitate hydratase: Pjdr2_0811, Pjdr2_2034. Alternatively: Citrate <=> Isocitrate (R01324, EC 4.2.1.3). Catalysed by aconitate hydratase: Pjdr2_0811, Pjdr2_2034.
Step 3: Isocitrate => 2-Oxoglutarate. Isocitrate + NADP+ <=> Oxalosuccinate + NADPH + H+ (R01899, EC 1.1.1.42). Catalysed by isocitrate dehydrogenase: Pjdr2_4472. Then: Oxalosuccinate <=> 2-Oxoglutarate + CO2 (R00268, EC 1.1.1.42). Catalysed by isocitrate dehydrogenase: Pjdr2_4472. Alternatively: Isocitrate + NADP+ <=> 2-Oxoglutarate + CO2 + NADPH + H+ (R00267, EC 1.1.1.42). Catalysed by isocitrate dehydrogenase: Pjdr2_4472.

[Proline biosynthesis, glutamate => proline (module M00015, complete in this genome)]
Step 1: L-Glutamate => L-Glutamyl 5-phosphate. ATP + L-Glutamate <=> ADP + L-Glutamyl 5-phosphate (R00239, EC 2.7.2.11). Catalysed by glutamate 5-kinase: Pjdr2_2468.
Step 2: L-Glutamyl 5-phosphate => L-Glutamate 5-semialdehyde. L-Glutamate 5-semialdehyde + Orthophosphate + NADP+ <=> L-Glutamyl 5-phosphate + NADPH + H+ (R03313, EC 1.2.1.41). Catalysed by glutamate-5-semialdehyde dehydrogenase: Pjdr2_2467.
Step 3: L-Glutamate 5-semialdehyde => (S)-1-Pyrroline-5-carboxylate. L-Glutamate 5-semialdehyde <=> (S)-1-Pyrroline-5-carboxylate + H2O (R03314). Non-enzymatic.
Step 4: (S)-1-Pyrroline-5-carboxylate => L-Proline. L-Proline + NADP+ <=> (S)-1-Pyrroline-5-carboxylate + NADPH + H+ (R01251, EC 1.5.1.2). Catalysed by pyrroline-5-carboxylate reductase: Pjdr2_2466.

[Arginine biosynthesis, ornithine => arginine (module M00844, complete in this genome)]
Step 1: Carbamoyl phosphate + L-Ornithine => L-Citrulline. Carbamoyl phosphate + L-Ornithine <=> Orthophosphate + L-Citrulline (R01398, EC 2.1.3.3). Catalysed by ornithine carbamoyltransferase: Pjdr2_5739.
Step 2: L-Citrulline + L-Aspartate => N-(L-Arginino)succinate. ATP + L-Citrulline + L-Aspartate <=> AMP + Diphosphate + N-(L-Arginino)succinate (R01954, EC 6.3.4.5). Catalysed by argininosuccinate synthase: Pjdr2_5738.
Step 3: N-(L-Arginino)succinate => L-Arginine + Fumarate. N-(L-Arginino)succinate <=> Fumarate + L-Arginine (R01086, EC 4.3.2.1). Catalysed by argininosuccinate lyase: Pjdr2_5737.

[Cysteine biosynthesis, serine => cysteine (module M00021, complete in this genome)]
Step 1: L-Serine => O-Acetyl-L-serine. L-Serine + Acetyl-CoA <=> O-Acetyl-L-serine + CoA (R00586, EC 2.3.1.30). Catalysed by serine O-acetyltransferase: Pjdr2_5705.
Step 2: O-Acetyl-L-serine + Hydrogen sulfide => L-Cysteine. O-Acetyl-L-serine + Hydrogen sulfide <=> L-Cysteine + Acetate (R00897, EC 2.5.1.47). Catalysed by cysteine synthase: Pjdr2_0074, Pjdr2_1393, Pjdr2_4801.

[Tryptophan biosynthesis, chorismate => tryptophan (module M00023, partly present)]
Step 1: Chorismate => Anthranilate. Chorismate + Ammonia <=> Anthranilate + Pyruvate + H2O (R00985, EC 4.1.3.27). Catalysed by anthranilate synthase component I: Pjdr2_2417. Alternatively: Chorismate + L-Glutamine <=> Anthranilate + Pyruvate + L-Glutamate (R00986, EC 4.1.3.27). Catalysed by anthranilate synthase component I: Pjdr2_2417.
Step 2: Anthranilate => N-(5-Phospho-D-ribosyl)anthranilate. N-(5-Phospho-D-ribosyl)anthranilate + Diphosphate <=> Anthranilate + 5-Phospho-alpha-D-ribose 1-diphosphate (R01073, EC 2.4.2.18). Catalysed by anthranilate phosphoribosyltransferase: Pjdr2_2418, Pjdr2_5919.
Step 3: N-(5-Phospho-D-ribosyl)anthranilate <=> 1-(2-Carboxyphenylamino)-1-deoxy-D-ribulose 5-phosphate (R03509, EC 5.3.1.24). Catalysed by phosphoribosylanthranilate isomerase: Pjdr2_2420.
Step 4: 1-(2-Carboxyphenylamino)-1-deoxy-D-ribulose 5-phosphate => Indoleglycerol phosphate. 1-(2-Carboxyphenylamino)-1-deoxy-D-ribulose 5-phosphate <=> Indoleglycerol phosphate + CO2 + H2O (R03508, EC 4.1.1.48). Catalysed by indole-3-glycerol phosphate synthase: Pjdr2_2419.
Step 5: Indoleglycerol phosphate => L-Tryptophan. L-Serine + Indoleglycerol phosphate <=> L-Tryptophan + D-Glyceraldehyde 3-phosphate + H2O (R02722, EC 4.2.1.20). Catalysed by tryptophan synthase alpha chain: Pjdr2_2422; tryptophan synthase beta chain: Pjdr2_2421, Pjdr2_4714.

[Cysteine biosynthesis, methionine => cysteine (module M00609, partly present)]
Step 1: L-Methionine => S-Adenosyl-L-methionine. Orthophosphate + Diphosphate + S-Adenosyl-L-methionine <=> ATP + L-Methionine + H2O (R00177, EC 2.5.1.6). Catalysed by S-adenosylmethionine synthetase: Pjdr2_5777.
Step 2: S-Adenosyl-L-methionine <=> S-Adenosyl-L-homocysteine (R10404, EC 2.1.1.-). Catalysed by putative AdoMet-dependent methyltransferase: Pjdr2_5106.
Step 3: S-Adenosyl-L-homocysteine => S-Ribosyl-L-homocysteine. S-Adenosyl-L-homocysteine + H2O <=> S-Ribosyl-L-homocysteine + Adenine (R00194, EC 3.2.2.9). Catalysed by adenosylhomocysteine nucleosidase: Pjdr2_3799.
Step 4: S-Ribosyl-L-homocysteine => L-Homocysteine. Reaction R01291. No gene is listed for this step.
Step 5: L-Homocysteine => L-Cystathionine. O-Acetyl-L-serine + L-Homocysteine <=> L-Cystathionine + Acetate (R10305, EC 2.5.1.134). Catalysed by cystathionine beta-synthase (O-acetyl-L-serine): Pjdr2_5105.
Step 6: L-Cystathionine => L-Cysteine. L-Cystathionine + H2O <=> L-Cysteine + Ammonia + 2-Oxobutanoate (R01001, EC 4.4.1.1). Catalysed by cystathionine gamma-lyase / homocysteine desulfhydrase: Pjdr2_5104.

[Phenylalanine biosynthesis, chorismate => phenylpyruvate => phenylalanine (module M00024, partly present)]
Step 1: Chorismate <=> Prephenate (R01715, EC 5.4.99.5). Catalysed by chorismate mutase: Pjdr2_2416; chorismate mutase: Pjdr2_4408.
Step 2: Prephenate => Phenylpyruvate. Prephenate <=> Phenylpyruvate + H2O + CO2 (R01373, EC 4.2.1.51). Catalysed by prephenate dehydratase: Pjdr2_0581, Pjdr2_4405.
Step 3: Phenylpyruvate => L-Phenylalanine. L-Phenylalanine + 2-Oxoglutarate <=> Phenylpyruvate + L-Glutamate (R00694, EC 2.6.1.9). Catalysed by histidinol-phosphate aminotransferase: Pjdr2_2423, Pjdr2_5865.

[Tyrosine biosynthesis, chorismate => HPP => tyrosine (module M00025, partly present)]
Step 1: Chorismate => Prephenate. Reaction R01715 (Pjdr2_2416, Pjdr2_4408), as in step 1 of module M00024.
Step 2: Prephenate => 3-(4-Hydroxyphenyl)pyruvate. Prephenate + NAD+ <=> 3-(4-Hydroxyphenyl)pyruvate + CO2 + NADH + H+ (R01728, EC 1.3.1.12). Catalysed by prephenate dehydrogenase: Pjdr2_2424.
Step 3: 3-(4-Hydroxyphenyl)pyruvate => L-Tyrosine. L-Tyrosine + 2-Oxoglutarate <=> 3-(4-Hydroxyphenyl)pyruvate + L-Glutamate (R00734, EC 2.6.1.9). Catalysed by histidinol-phosphate aminotransferase: Pjdr2_2423, Pjdr2_5865.

[Isoleucine biosynthesis, pyruvate => 2-oxobutanoate (module M00535, partly present)]
Step 1: Pyruvate => (R)-2-Methylmalate. Reaction R07399. No gene is listed for this step.
Step 2: (R)-2-Methylmalate => 2-Methylmaleate. (R)-2-Methylmalate <=> 2-Methylmaleate + H2O (R03896, EC 4.2.1.35). Catalysed by 3-isopropylmalate/(R)-2-methylmalate dehydratase large subunit: Pjdr2_2473; 3-isopropylmalate/(R)-2-methylmalate dehydratase small subunit: Pjdr2_2474.
Step 3: 2-Methylmaleate => D-erythro-3-Methylmalate. 2-Methylmaleate + H2O <=> D-erythro-3-Methylmalate (R03898, EC 4.2.1.35). Catalysed by 3-isopropylmalate/(R)-2-methylmalate dehydratase large subunit: Pjdr2_2473; 3-isopropylmalate/(R)-2-methylmalate dehydratase small subunit: Pjdr2_2474.
Step 4: D-erythro-3-Methylmalate => 2-Oxobutanoate. 2-Oxobutanoate + CO2 + NADH + H+ <=> D-erythro-3-Methylmalate + NAD+ (R00994, EC 1.1.1.85). Catalysed by 3-isopropylmalate dehydrogenase: Pjdr2_1307.

[Further reactions]
  N-Succinyl-2-L-amino-6-oxoheptanedioate => N-Succinyl-LL-2,6-diaminoheptanedioate. N-Succinyl-LL-2,6-diaminoheptanedioate + 2-Oxoglutarate <=> N-Succinyl-2-L-amino-6-oxoheptanedioate + L-Glutamate (R04475, EC 2.6.1.17). Catalysed by acetylornithine/N-succinyldiaminopimelate aminotransferase: Pjdr2_1359, Pjdr2_5740.
  2,3,4,5-Tetrahydrodipicolinate => LL-2,6-Diaminoheptanedioate. LL-2,6-Diaminoheptanedioate + 2-Oxoglutarate <=> 2,3,4,5-Tetrahydrodipicolinate + L-Glutamate + H2O (R07613, EC 2.6.1.83). Catalysed by LL-diaminopimelate aminotransferase: Pjdr2_1408.
  L-Threonine => 2-Oxobutanoate. L-Threonine <=> 2-Oxobutanoate + Ammonia (R00996, EC 4.3.1.19). Catalysed by threonine dehydratase: Pjdr2_0468.
  L-Arginine => L-Ornithine + Urea. L-Arginine + H2O <=> L-Ornithine + Urea (R00551, EC 3.5.3.1). Catalysed by arginase: Pjdr2_3901.
  O-Phospho-L-homoserine => L-Threonine. O-Phospho-L-homoserine + H2O <=> L-Threonine + Orthophosphate (R01466, EC 4.2.3.1). Catalysed by threonine synthase: Pjdr2_5365.
  L-Arogenate => L-Phenylalanine. L-Arogenate <=> L-Phenylalanine + H2O + CO2 (R00691, EC 4.2.1.51). Catalysed by prephenate dehydratase: Pjdr2_0581, Pjdr2_4405.
  D-Ribose 5-phosphate => 5-Phospho-alpha-D-ribose 1-diphosphate. ATP + D-Ribose 5-phosphate <=> AMP + 5-Phospho-alpha-D-ribose 1-diphosphate (R01049, EC 2.7.6.1). Catalysed by ribose-phosphate pyrophosphokinase: Pjdr2_0167, Pjdr2_2018.
  3-Methyl-2-oxobutanoic acid => alpha-Isopropylmalate. alpha-Isopropylmalate + CoA <=> Acetyl-CoA + 3-Methyl-2-oxobutanoic acid + H2O (R01213, EC 2.3.3.13). Catalysed by 2-isopropylmalate synthase: Pjdr2_1026, Pjdr2_1305, Pjdr2_2147.
  alpha-Isopropylmalate => (2R,3S)-3-Isopropylmalate. (2R,3S)-3-Isopropylmalate <=> alpha-Isopropylmalate (R10170, EC 4.2.1.33). Catalysed by 3-isopropylmalate/(R)-2-methylmalate dehydratase large subunit: Pjdr2_2473; 3-isopropylmalate/(R)-2-methylmalate dehydratase small subunit: Pjdr2_2474.
  (2R,3S)-3-Isopropylmalate => 4-Methyl-2-oxopentanoate. (2R,3S)-3-Isopropylmalate + NAD+ <=> 4-Methyl-2-oxopentanoate + CO2 + NADH + H+ (R10052, EC 1.1.1.85). Catalysed by 3-isopropylmalate dehydrogenase: Pjdr2_1307.
  L-Aspartate => L-Asparagine. ATP + L-Aspartate + L-Glutamine + H2O <=> AMP + Diphosphate + L-Asparagine + L-Glutamate (R00578, EC 6.3.5.4). Catalysed by asparagine synthase (glutamine-hydrolysing): Pjdr2_4456.
  L-Glutamate => L-Glutamine. ATP + L-Glutamate + Ammonia <=> ADP + Orthophosphate + L-Glutamine (R00253, EC 6.3.1.2). Catalysed by glutamine synthetase: Pjdr2_2619, Pjdr2_4778.
  L-Glutamine => L-Glutamate. 2 L-Glutamate + NADP+ <=> L-Glutamine + 2-Oxoglutarate + NADPH + H+ (R00114, EC 1.4.1.13). Catalysed by glutamate synthase (NADPH) large chain: Pjdr2_4998; glutamate synthase (NADPH) small chain: Pjdr2_2657.
  Glycine <=> L-Serine. 5,10-Methylenetetrahydrofolate + Glycine + H2O <=> Tetrahydrofolate + L-Serine (R00945, EC 2.1.2.1). Catalysed by glycine hydroxymethyltransferase: Pjdr2_5834.
  L-Serine => Pyruvate. L-Serine <=> Pyruvate + Ammonia (R00220, EC 4.3.1.19). Catalysed by threonine dehydratase: Pjdr2_0468.
  (S)-1-Pyrroline-5-carboxylate => L-Proline. L-Proline + NAD+ <=> (S)-1-Pyrroline-5-carboxylate + NADH + H+ (R01248, EC 1.5.1.2). Catalysed by pyrroline-5-carboxylate reductase: Pjdr2_2466.
  O-Phospho-L-serine => L-Cysteine. O-Phospho-L-serine + Hydrogen sulfide <=> L-Cysteine + Orthophosphate (R07274, EC 2.5.1.47). Catalysed by cysteine synthase: Pjdr2_0074, Pjdr2_1393, Pjdr2_4801.
  L-Histidinol => L-Histidine. L-Histidinol + 2 NAD+ + H2O <=> L-Histidine + 2 NADH + 2 H+ (R01158, EC 1.1.1.23). Catalysed by histidinol dehydrogenase: Pjdr2_0161.
  L-Leucine <=> 4-Methyl-2-oxopentanoate. L-Leucine + 2-Oxoglutarate <=> 4-Methyl-2-oxopentanoate + L-Glutamate (R01090, EC 2.6.1.42). Catalysed by branched-chain amino acid aminotransferase: Pjdr2_2507.

[Modules complete in this genome]
  Lysine biosynthesis, DAP aminotransferase pathway, aspartate => lysine (M00527)
  Valine/isoleucine biosynthesis, pyruvate => valine / 2-oxobutanoate => isoleucine (M00019)
  Serine biosynthesis, glycerate-3P => serine (M00020)
  Cysteine biosynthesis, serine => cysteine (M00021)
  Shikimate pathway, phosphoenolpyruvate + erythrose-4P => chorismate (M00022)
  Histidine biosynthesis, PRPP => histidine (M00026)
  Ornithine biosynthesis, glutamate => ornithine (M00028)
  Formaldehyde assimilation, ribulose monophosphate pathway (M00345)
  Citrate cycle, first carbon oxidation, oxaloacetate => 2-oxoglutarate (M00010)
  Glycolysis, core module involving three-carbon compounds (M00002)
  PRPP biosynthesis, ribose-5P => PRPP (M00005)
  Lysine biosynthesis, acetyl-DAP pathway, aspartate => lysine (M00525)
  Pentose phosphate pathway, non-oxidative phase, fructose-6P => ribose-5P (M00007)
  Proline biosynthesis, glutamate => proline (M00015)
  Methionine biosynthesis, aspartate => homoserine => methionine (M00017)
  Threonine biosynthesis, aspartate => homoserine => threonine (M00018)
  Isoleucine biosynthesis, threonine => 2-oxobutanoate => isoleucine (M00570)
  Pentose phosphate pathway, archaea, fructose-6P => ribose-5P (M00580)
  Leucine biosynthesis, 2-oxoisovalerate => 2-oxoisocaproate (M00432)
  Arginine biosynthesis, ornithine => arginine (M00844)
